One subsystem of AGORA2 Salmonella enterica subsp enterica serovar Enteritidis str CDC 2010K 1811, a genome-scale metabolic model of Salmonella enterica subsp enterica serovar Enteritidis str CDC 2010K 1811, version 2.01: 24 reactions and 33 genes.

- Aminoacetaldehyde + Water + Nicotinamide adenine dinucleotide <-> Glycine + 2 proton + Nicotinamide adenine dinucleotide - reduced in the cytosol. aldehyde dehydrogenase (aminoacetaldehyde, nad[c]) (EC 1.2.1.3), encoded by SEEE1811_RS41540. MetaNetX MNXR27865.
- Carbon dioxide + Nicotinamide adenine dinucleotide - reduced + Succinyl-CoA -> 2-Oxoglutarate + Coenzyme A + Nicotinamide adenine dinucleotide in the cytosol. 2-Oxogluterate synthase (EC 1.2.4.2, 1.8.1.4, 2.3.1.61), encoded by SEEE1811_RS26770 or SEEE1811_RS26765. MetaNetX MNXR595.
- D-Glyceraldehyde + proton + Nicotinamide adenine dinucleotide - reduced <-> Glycerol + Nicotinamide adenine dinucleotide in the cytosol. alcohol dehydrogenase (glycerol) (EC 1.1.1.1), encoded by SEEE1811_RS43790 or SEEE1811_RS30655 or SEEE1811_RS45365. MetaNetX MNXR68334.
- Water + (S)-lactaldehyde + Nicotinamide adenine dinucleotide -> 2 proton + L-lactate + Nicotinamide adenine dinucleotide - reduced in the cytosol. Lactaldehyde Dehydrogenase (EC 1.2.1.22), encoded by SEEE1811_RS33835 or SEEE1811_RS43490. Rhea 14280; KEGG R01446; MetaNetX MNXR101018.
- 2 Ferricytochrome c + L-lactate -> 2 Ferrocytochrome C + 2 proton + Pyruvate in the cytosol. L-Lactate dehydrogenase, irreversible, encoded by SEEE1811_RS24865.
- D-lactate + Nicotinamide adenine dinucleotide <-> proton + Nicotinamide adenine dinucleotide - reduced + Pyruvate in the cytosol. D-Lactate Dehydrogenase (EC 1.1.1.28), encoded by SEEE1811_RS40135 or SEEE1811_RS45770. Rhea 16372; KEGG R00704; MetaNetX MNXR101037.
- Coenzyme A + Pyruvate -> Acetyl-CoA + Formate in the cytosol. pyruvate formate lyase (EC 2.3.1.54), encoded by (SEEE1811_RS35120 or SEEE1811_RS42260 or SEEE1811_RS43135 or SEEE1811_RS40985) or (SEEE1811_RS35110 or SEEE1811_RS42255 or SEEE1811_RS43130). MetaNetX MNXR4175.
- Acetaldehyde + Coenzyme A + Nicotinamide adenine dinucleotide <-> Acetyl-CoA + proton + Nicotinamide adenine dinucleotide - reduced in the cytosol. acetaldehyde dehydrogenase (acetylating) (EC 1.2.1.10), encoded by SEEE1811_RS43790 or SEEE1811_RS28680. MetaNetX MNXR353.
- Acetyl-CoA + Carboxybiotin-carboxyl-carrier protein -> Holocarboxylase (biotin covalent bound to Lys residue of apoC) + Malonyl-CoA in the cytosol. Acetyl-CoA:carbon-dioxide ligase (ADP-forming) (EC 6.4.1.2), encoded by SEEE1811_RS26125 and SEEE1811_RS42970. MetaNetX MNXR48676.
- Acetyl-CoA + Carbon dioxide + Reduced ferredoxin <-> Coenzyme A + Oxidized ferredoxin + proton + Pyruvate in the cytosol. Pyruvate-flavodoxin oxidoreductase (EC 1.2.7.-) (EC 1.2.7.1), encoded by SEEE1811_RS45785. MetaNetX MNXR84837.
- Water + Pyruvate + Ubiquinone-8 -> Acetate + Carbon dioxide + Ubiquinol-8 in the cytosol. pyruvate oxidase (EC 1.2.2.2), encoded by SEEE1811_RS41990. MetaNetX MNXR55841.
- Acetate + ATP <-> Acetyl phosphate + ADP in the cytosol. acetate kinase (EC 2.7.2.1), encoded by SEEE1811_RS40980 or SEEE1811_RS26275. MetaNetX MNXR390.
- Acetyl phosphate + Water -> Acetate + proton + hydrogenphosphate in the cytosol. acylphosphatase (2) (EC 3.6.1.7), encoded by SEEE1811_RS35460. MetaNetX MNXR461.
- Acetyl-CoA + hydrogenphosphate <-> Acetyl phosphate + Coenzyme A in the cytosol. phosphotransacetylase (EC 2.3.1.8), encoded by SEEE1811_RS26270. MetaNetX MNXR4502.
- proton + Pyruvate -> Acetaldehyde + Carbon dioxide in the cytosol. pyruvate decarboxylase (EC 4.1.1.1), encoded by SEEE1811_RS25905. MetaNetX MNXR4550.
- L-lactate + Ubiquinone-8 -> Pyruvate + Ubiquinol-8 in the cytosol. L-Lactate dehydrogenase (ubiquinone) (EC 1.1.2.3), encoded by SEEE1811_RS24865. MetaNetX MNXR55668.
- L-lactate + Menaquinone 8 -> Menaquinol 8 + Pyruvate in the cytosol. L-Lactate dehydrogenase (menaquinone) (EC 1.1.2.3), encoded by SEEE1811_RS24865. MetaNetX MNXR69304.
- L-malate + Nicotinamide adenine dinucleotide phosphate -> Carbon dioxide + Nicotinamide adenine dinucleotide phosphate - reduced + Pyruvate in the cytosol. Malic Enzyme (NADP) (EC 1.1.1.40), encoded by SEEE1811_RS28720. Rhea 18256; KEGG R00216; MetaNetX MNXR101443.
- Dihydroxyacetone phosphate -> methylglyoxal + hydrogenphosphate in the cytosol. Methylglyoxal Synthase (EC 4.2.3.3), encoded by SEEE1811_RS35425. Rhea 17940; KEGG R01016; MetaNetX MNXR101551.
- Reduced glutathione + methylglyoxal -> (R)-S-lactoylglutathionate(1-) in the cytosol. Lactoylglutathione Lyase (EC 4.4.1.5), encoded by SEEE1811_RS44730. Rhea 19072; KEGG R02530; MetaNetX MNXR100355.
- Water + (R)-S-lactoylglutathionate(1-) -> Reduced glutathione + proton + D-lactate in the cytosol. Hydroxyacylglutathione Hydrolase (EC 3.1.2.6), encoded by SEEE1811_RS32600. Rhea 25248; KEGG R01736; MetaNetX MNXR100353.
- 2 Ferricytochrome c + D-lactate -> 2 Ferrocytochrome C + 2 proton + Pyruvate in the cytosol. D-Lactate dehydrogenase irreversible (EC 1.1.2.4, 1.1.2.5), encoded by SEEE1811_RS40135 or SEEE1811_RS45770. MetaNetX MNXR68632.
- D-lactate + Ubiquinone-8 -> Pyruvate + Ubiquinol-8 in the cytosol. D-lactate dehydrogenase (EC 1.1.2.4), encoded by SEEE1811_RS40135 or SEEE1811_RS45770. MetaNetX MNXR69308.
- proton + Oxaloacetate + hydrogenphosphate <-> Carbon dioxide + Water + Phosphoenolpyruvate in the cytosol. phosphoenolpyruvate carboxylase, reversible (EC 4.1.1.31), encoded by SEEE1811_RS43110. MetaNetX MNXR4381.

Subsystem: Pyruvate metabolism